purine deoxyribonucleosides degradation I in an organism or community that the file does not name
Subsystem of L_lactis_NZ9000 (DriesClose/Validation-PaRMMoSaHN), a genome-scale metabolic model of an organism or community that the file does not name. It holds 13 reactions and 3 genes.

1. Adenosine aminohydrolase (rxn01137_c0), EC 3.5.4.4
   H2O + H+ + Adenosine => NH3 + Inosine  (cytosol)
   Genes: KDHFCO_01595
   KEGG R01560; MetaNetX MNXR95432

2. inosine:phosphate alpha-D-ribosyltransferase (rxn01358_c0), EC 2.4.2.1
   Phosphate + Inosine <=> Ribose 1-phosphate + HYXN  (cytosol)
   Genes: KDHFCO_08290
   KEGG R01863; MetaNetX MNXR103347

3. Deoxyinosine:orthophosphate ribosyltransferase (rxn01985_c0), EC 2.4.2.2, 2.4.2.4
   Phosphate + Deoxyinosine <=> HYXN + deoxyribose-1-phosphate  (cytosol)
   Genes: KDHFCO_05560 or KDHFCO_08290
   KEGG R02748; MetaNetX MNXR103348

4. Deoxyguanosine:orthophosphate ribosyltransferase (rxn01446_c0), EC 2.4.2.2, 2.4.2.4
   Phosphate + Deoxyguanosine <=> Guanine + deoxyribose-1-phosphate  (cytosol)
   Genes: KDHFCO_05560 or KDHFCO_08290
   KEGG R01969; MetaNetX MNXR103346

5. guanosine:phosphate alpha-D-ribosyltransferase (rxn01548_c0), EC 2.4.2.1
   Phosphate + Guanosine <=> Ribose 1-phosphate + Guanine  (cytosol)
   Genes: KDHFCO_08290
   KEGG R02147; MetaNetX MNXR103345

6. Adenosine:phosphate alpha-D-ribosyltransferase (rxn01138_c0), EC 2.4.2.1
   Phosphate + Adenosine <=> Adenine + Ribose 1-phosphate  (cytosol)
   Genes: KDHFCO_08290
   KEGG R01561; MetaNetX MNXR103343

7. Deoxyadenosine:orthophosphate ribosyltransferase (rxn01859_c0), EC 2.4.2.1
   Phosphate + Deoxyadenosine <=> Adenine + deoxyribose-1-phosphate  (cytosol)
   Genes: KDHFCO_08290
   KEGG R02557; MetaNetX MNXR103344

8. deoxyuridine:orthophosphate 2-deoxy-D-ribosyltransferase (rxn01799_c0), EC 2.4.2.2, 2.4.2.4
   Phosphate + Deoxyuridine <=> Uracil + deoxyribose-1-phosphate  (cytosol)
   Genes: KDHFCO_05560 or KDHFCO_08290
   KEGG R02484; MetaNetX MNXR97818

9. purine-nucleoside:phosphate ribosyltransferase (rxn01684_c0), EC 2.4.2.1
   Phosphate + Nebularine <=> Ribose 1-phosphate + Purine  (cytosol)
   Genes: KDHFCO_08290
   KEGG R08368; MetaNetX MNXR103350

10. N-Ribosylnicotinamide:orthophosphate ribosyltransferase (rxn01646_c0), EC 2.4.2.1
   Phosphate + N-Ribosylnicotinamide => H+ + Ribose 1-phosphate + Nicotinamide  (cytosol)
   Genes: KDHFCO_08290
   KEGG R02294; MetaNetX MNXR103048

11. Nicotinate D-ribonucleoside:orthophosphate ribosyltransferase (rxn01647_c0), EC 2.4.2.1
   Phosphate + Nicotinate D-ribonucleoside => H+ + Ribose 1-phosphate + Niacin  (cytosol)
   Genes: KDHFCO_08290
   KEGG R02295; MetaNetX MNXR102011

12. Xanthosine:orthophosphate ribosyltransferase (rxn01649_c0), EC 2.4.2.1
   Phosphate + Xanthosine => Ribose 1-phosphate + XAN  (cytosol)
   Genes: KDHFCO_08290
   KEGG R02297; MetaNetX MNXR103349

13. Deoxyadenosine aminohydrolase (rxn01858_c0), EC 3.5.4.4
   H2O + H+ + Deoxyadenosine => NH3 + Deoxyinosine  (cytosol)
   Genes: KDHFCO_01595
   KEGG R02556; MetaNetX MNXR97076